Pathway: Fatty acid metabolism - Xanthomonas sacchari
KEGG pathway xsa01212
Organism: Xanthomonas sacchari (Prokaryotes > Bacteria > other Gammaproteobacteria > Xanthomonas)
Projected from a reference pathway through KEGG orthologs, so not all of it need apply to this organism.
Class: Pathway map

[Fatty acid biosynthesis, elongation (module M00083, complete in this genome)]
1) Acetyl-[acyl-carrier protein] + Malonyl-[acyl-carrier protein] => Acetoacetyl-[acp]. Acetyl-[acyl-carrier protein] + Malonyl-[acyl-carrier protein] <=> Acetoacetyl-[acp] + CO2 + Acyl-carrier protein (R04355, EC 2.3.1.179, 2.3.1.41). Catalysed by 3-oxoacyl-[acyl-carrier-protein] synthase I: SB85_09840, SB85_11820; 3-oxoacyl-[acyl-carrier-protein] synthase II: SB85_07510.
2) Acetoacetyl-[acp] => (3R)-3-Hydroxybutanoyl-[acyl-carrier protein]. (3R)-3-Hydroxybutanoyl-[acyl-carrier protein] + NADP+ <=> Acetoacetyl-[acp] + NADPH + H+ (R04533, EC 1.1.1.100). Catalysed by 3-oxoacyl-[acyl-carrier protein] reductase: fabG (SB85_07520), fabG (SB85_11845), SB85_14755.
3) (3R)-3-Hydroxybutanoyl-[acyl-carrier protein] => But-2-enoyl-[acyl-carrier protein]. (3R)-3-Hydroxybutanoyl-[acyl-carrier protein] <=> But-2-enoyl-[acyl-carrier protein] + H2O (R04428, EC 4.2.1.59). Catalysed by 3-hydroxyacyl-[acyl-carrier protein] dehydratase / trans-2-decenoyl-[acyl-carrier protein] isomerase: SB85_09835; 3-hydroxyacyl-[acyl-carrier-protein] dehydratase: SB85_05180.
4) But-2-enoyl-[acyl-carrier protein] => Butyryl-[acp]. Butyryl-[acp] + NAD+ <=> But-2-enoyl-[acyl-carrier protein] + NADH + H+ (R04429, EC 1.3.1.9). Catalysed by enoyl-[acyl-carrier protein] reductase / trans-2-enoyl-CoA reductase (NAD+): SB85_12820.
5) Butyryl-[acp] + Malonyl-[acyl-carrier protein] => 3-Oxohexanoyl-[acp]. Butyryl-[acp] + Malonyl-[acyl-carrier protein] <=> 3-Oxohexanoyl-[acp] + CO2 + Acyl-carrier protein (R04952, EC 2.3.1.179, 2.3.1.41). Catalysed by 3-oxoacyl-[acyl-carrier-protein] synthase I: SB85_09840, SB85_11820; 3-oxoacyl-[acyl-carrier-protein] synthase II: SB85_07510.
6) 3-Oxohexanoyl-[acp] => (3R)-3-Hydroxyhexanoyl-[acyl-carrier protein]. (3R)-3-Hydroxyhexanoyl-[acyl-carrier protein] + NADP+ <=> 3-Oxohexanoyl-[acp] + NADPH + H+ (R04953, EC 1.1.1.100). Catalysed by 3-oxoacyl-[acyl-carrier protein] reductase: fabG, SB85_14755.
7) (3R)-3-Hydroxyhexanoyl-[acyl-carrier protein] => trans-Hex-2-enoyl-[acp]. (3R)-3-Hydroxyhexanoyl-[acyl-carrier protein] <=> trans-Hex-2-enoyl-[acp] + H2O (R04954, EC 4.2.1.59). Catalysed by 3-hydroxyacyl-[acyl-carrier protein] dehydratase / trans-2-decenoyl-[acyl-carrier protein] isomerase: SB85_09835; 3-hydroxyacyl-[acyl-carrier-protein] dehydratase: SB85_05180.
8) trans-Hex-2-enoyl-[acp] => Hexanoyl-[acp]. Hexanoyl-[acp] + NAD+ <=> trans-Hex-2-enoyl-[acp] + NADH + H+ (R04955, EC 1.3.1.9). Catalysed by enoyl-[acyl-carrier protein] reductase / trans-2-enoyl-CoA reductase (NAD+): SB85_12820.
9) Hexanoyl-[acp] + Malonyl-[acyl-carrier protein] => 3-Oxooctanoyl-[acp]. Hexanoyl-[acp] + Malonyl-[acyl-carrier protein] <=> 3-Oxooctanoyl-[acp] + CO2 + Acyl-carrier protein (R04957, EC 2.3.1.179, 2.3.1.41). Catalysed by 3-oxoacyl-[acyl-carrier-protein] synthase I: SB85_09840, SB85_11820; 3-oxoacyl-[acyl-carrier-protein] synthase II: SB85_07510.
10) 3-Oxooctanoyl-[acp] => (3R)-3-Hydroxyoctanoyl-[acyl-carrier protein]. (3R)-3-Hydroxyoctanoyl-[acyl-carrier protein] + NADP+ <=> 3-Oxooctanoyl-[acp] + NADPH + H+ (R04536, EC 1.1.1.100). Catalysed by 3-oxoacyl-[acyl-carrier protein] reductase: fabG, SB85_14755.
11) (3R)-3-Hydroxyoctanoyl-[acyl-carrier protein] => trans-Oct-2-enoyl-[acp]. (3R)-3-Hydroxyoctanoyl-[acyl-carrier protein] <=> trans-Oct-2-enoyl-[acp] + H2O (R04537, EC 4.2.1.59). Catalysed by 3-hydroxyacyl-[acyl-carrier protein] dehydratase / trans-2-decenoyl-[acyl-carrier protein] isomerase: SB85_09835; 3-hydroxyacyl-[acyl-carrier-protein] dehydratase: SB85_05180.
12) trans-Oct-2-enoyl-[acp] => Octanoyl-[acp]. Octanoyl-[acp] + NAD+ <=> trans-Oct-2-enoyl-[acp] + NADH + H+ (R04958, EC 1.3.1.9). Catalysed by enoyl-[acyl-carrier protein] reductase / trans-2-enoyl-CoA reductase (NAD+): SB85_12820.
13) Octanoyl-[acp] + Malonyl-[acyl-carrier protein] => 3-Oxodecanoyl-[acp]. Octanoyl-[acp] + Malonyl-[acyl-carrier protein] <=> 3-Oxodecanoyl-[acp] + CO2 + Acyl-carrier protein (R04960, EC 2.3.1.179, 2.3.1.41). Catalysed by 3-oxoacyl-[acyl-carrier-protein] synthase I: SB85_09840, SB85_11820; 3-oxoacyl-[acyl-carrier-protein] synthase II: SB85_07510.
14) 3-Oxodecanoyl-[acp] => (3R)-3-Hydroxydecanoyl-[acyl-carrier protein]. (3R)-3-Hydroxydecanoyl-[acyl-carrier protein] + NADP+ <=> 3-Oxodecanoyl-[acp] + NADPH (R04534, EC 1.1.1.100). Catalysed by 3-oxoacyl-[acyl-carrier protein] reductase: fabG, SB85_14755.
15) (3R)-3-Hydroxydecanoyl-[acyl-carrier protein] => trans-Dec-2-enoyl-[acp]. (3R)-3-Hydroxydecanoyl-[acyl-carrier protein] <=> trans-Dec-2-enoyl-[acp] + H2O (R04535, EC 4.2.1.59). Catalysed by 3-hydroxyacyl-[acyl-carrier protein] dehydratase / trans-2-decenoyl-[acyl-carrier protein] isomerase: SB85_09835; 3-hydroxyacyl-[acyl-carrier-protein] dehydratase: SB85_05180.
16) trans-Dec-2-enoyl-[acp] => Decanoyl-[acp]. Decanoyl-[acp] + NAD+ <=> trans-Dec-2-enoyl-[acp] + NADH + H+ (R04961, EC 1.3.1.9). Catalysed by enoyl-[acyl-carrier protein] reductase / trans-2-enoyl-CoA reductase (NAD+): SB85_12820.
17) Decanoyl-[acp] + Malonyl-[acyl-carrier protein] => 3-Oxododecanoyl-[acp]. Decanoyl-[acp] + Malonyl-[acyl-carrier protein] <=> 3-Oxododecanoyl-[acp] + CO2 + Acyl-carrier protein (R04963, EC 2.3.1.179, 2.3.1.41). Catalysed by 3-oxoacyl-[acyl-carrier-protein] synthase I: SB85_09840, SB85_11820; 3-oxoacyl-[acyl-carrier-protein] synthase II: SB85_07510.
18) 3-Oxododecanoyl-[acp] => (3R)-3-Hydroxydodecanoyl-[acyl-carrier protein]. (3R)-3-Hydroxydodecanoyl-[acyl-carrier protein] + NADP+ <=> 3-Oxododecanoyl-[acp] + NADPH + H+ (R04964, EC 1.1.1.100). Catalysed by 3-oxoacyl-[acyl-carrier protein] reductase: fabG, SB85_14755.
19) (3R)-3-Hydroxydodecanoyl-[acyl-carrier protein] => trans-Dodec-2-enoyl-[acp]. (3R)-3-Hydroxydodecanoyl-[acyl-carrier protein] <=> trans-Dodec-2-enoyl-[acp] + H2O (R04965, EC 4.2.1.59). Catalysed by 3-hydroxyacyl-[acyl-carrier protein] dehydratase / trans-2-decenoyl-[acyl-carrier protein] isomerase: SB85_09835; 3-hydroxyacyl-[acyl-carrier-protein] dehydratase: SB85_05180.
20) trans-Dodec-2-enoyl-[acp] => Dodecanoyl-[acyl-carrier protein]. Dodecanoyl-[acyl-carrier protein] + NAD+ <=> trans-Dodec-2-enoyl-[acp] + NADH + H+ (R04724, EC 1.3.1.9). Catalysed by enoyl-[acyl-carrier protein] reductase / trans-2-enoyl-CoA reductase (NAD+): SB85_12820.
21) Dodecanoyl-[acyl-carrier protein] + Malonyl-[acyl-carrier protein] => 3-Oxotetradecanoyl-[acp]. Dodecanoyl-[acyl-carrier protein] + Malonyl-[acyl-carrier protein] <=> 3-Oxotetradecanoyl-[acp] + CO2 + Acyl-carrier protein (R04726, EC 2.3.1.179, 2.3.1.41). Catalysed by 3-oxoacyl-[acyl-carrier-protein] synthase I: SB85_09840, SB85_11820; 3-oxoacyl-[acyl-carrier-protein] synthase II: SB85_07510.
22) 3-Oxotetradecanoyl-[acp] => (3R)-3-Hydroxytetradecanoyl-[acyl-carrier protein]. (3R)-3-Hydroxytetradecanoyl-[acyl-carrier protein] + NADP+ <=> 3-Oxotetradecanoyl-[acp] + NADPH + H+ (R04566, EC 1.1.1.100). Catalysed by 3-oxoacyl-[acyl-carrier protein] reductase: fabG, SB85_14755.
23) (3R)-3-Hydroxytetradecanoyl-[acyl-carrier protein] => trans-Tetradec-2-enoyl-[acp]. (3R)-3-Hydroxytetradecanoyl-[acyl-carrier protein] <=> trans-Tetradec-2-enoyl-[acp] + H2O (R04568, EC 4.2.1.59). Catalysed by 3-hydroxyacyl-[acyl-carrier protein] dehydratase / trans-2-decenoyl-[acyl-carrier protein] isomerase: SB85_09835; 3-hydroxyacyl-[acyl-carrier-protein] dehydratase: SB85_05180.
24) trans-Tetradec-2-enoyl-[acp] => Tetradecanoyl-[acp]. Tetradecanoyl-[acp] + NAD+ <=> trans-Tetradec-2-enoyl-[acp] + NADH + H+ (R04966, EC 1.3.1.9). Catalysed by enoyl-[acyl-carrier protein] reductase / trans-2-enoyl-CoA reductase (NAD+): SB85_12820.
25) Tetradecanoyl-[acp] + Malonyl-[acyl-carrier protein] => 3-Oxohexadecanoyl-[acp]. Tetradecanoyl-[acp] + Malonyl-[acyl-carrier protein] <=> 3-Oxohexadecanoyl-[acp] + CO2 + Acyl-carrier protein (R04968, EC 2.3.1.179, 2.3.1.41). Catalysed by 3-oxoacyl-[acyl-carrier-protein] synthase I: SB85_09840, SB85_11820; 3-oxoacyl-[acyl-carrier-protein] synthase II: SB85_07510.
26) 3-Oxohexadecanoyl-[acp] => (3R)-3-Hydroxypalmitoyl-[acyl-carrier protein]. (3R)-3-Hydroxypalmitoyl-[acyl-carrier protein] + NADP+ <=> 3-Oxohexadecanoyl-[acp] + NADPH + H+ (R04543, EC 1.1.1.100). Catalysed by 3-oxoacyl-[acyl-carrier protein] reductase: fabG, SB85_14755.
27) (3R)-3-Hydroxypalmitoyl-[acyl-carrier protein] => trans-Hexadec-2-enoyl-[acp]. (3R)-3-Hydroxypalmitoyl-[acyl-carrier protein] <=> trans-Hexadec-2-enoyl-[acp] + H2O (R04544, EC 4.2.1.59). Catalysed by 3-hydroxyacyl-[acyl-carrier protein] dehydratase / trans-2-decenoyl-[acyl-carrier protein] isomerase: SB85_09835; 3-hydroxyacyl-[acyl-carrier-protein] dehydratase: SB85_05180.
28) trans-Hexadec-2-enoyl-[acp] => Hexadecanoyl-[acp]. Hexadecanoyl-[acp] + NAD+ <=> trans-Hexadec-2-enoyl-[acp] + NADH + H+ (R04969, EC 1.3.1.9). Catalysed by enoyl-[acyl-carrier protein] reductase / trans-2-enoyl-CoA reductase (NAD+): SB85_12820.

[beta-Oxidation (module M00087, complete in this genome)]
1) Palmitoyl-CoA => trans-Hexadec-2-enoyl-CoA. Palmitoyl-CoA + FAD <=> trans-Hexadec-2-enoyl-CoA + FADH2 (R01279, EC 1.3.99.-). Catalysed by acyl-CoA dehydrogenase: fadE (SB85_00815).
2) trans-Hexadec-2-enoyl-CoA <=> (S)-3-Hydroxyhexadecanoyl-CoA. (S)-3-Hydroxyhexadecanoyl-CoA <=> trans-Hexadec-2-enoyl-CoA + H2O (R04738, EC 4.2.1.17). Catalysed by 3-hydroxyacyl-CoA dehydrogenase / enoyl-CoA hydratase / 3-hydroxybutyryl-CoA epimerase: SB85_06585.
3) (S)-3-Hydroxyhexadecanoyl-CoA <=> 3-Oxopalmitoyl-CoA. (S)-3-Hydroxyhexadecanoyl-CoA + NAD+ <=> 3-Oxopalmitoyl-CoA + NADH + H+ (R04737, EC 1.1.1.35). Catalysed by 3-hydroxyacyl-CoA dehydrogenase / enoyl-CoA hydratase / 3-hydroxybutyryl-CoA epimerase: SB85_06585; 3-hydroxyacyl-CoA dehydrogenase: SB85_02860.
4) 3-Oxopalmitoyl-CoA <=> Tetradecanoyl-CoA + Acetyl-CoA. Tetradecanoyl-CoA + Acetyl-CoA <=> CoA + 3-Oxopalmitoyl-CoA (R03991, EC 2.3.1.16). Catalysed by acetyl-CoA acyltransferase: SB85_02865.
5) Tetradecanoyl-CoA => trans-Tetradec-2-enoyl-CoA. Tetradecanoyl-CoA + FAD <=> trans-Tetradec-2-enoyl-CoA + FADH2 (R03990, EC 1.3.99.-). Catalysed by acyl-CoA dehydrogenase: fadE.
6) trans-Tetradec-2-enoyl-CoA <=> (S)-3-Hydroxytetradecanoyl-CoA. (S)-3-Hydroxytetradecanoyl-CoA <=> trans-Tetradec-2-enoyl-CoA + H2O (R04740, EC 4.2.1.17). Catalysed by 3-hydroxyacyl-CoA dehydrogenase / enoyl-CoA hydratase / 3-hydroxybutyryl-CoA epimerase: SB85_06585.
7) (S)-3-Hydroxytetradecanoyl-CoA <=> 3-Oxotetradecanoyl-CoA. (S)-3-Hydroxytetradecanoyl-CoA + NAD+ <=> 3-Oxotetradecanoyl-CoA + NADH (R04739, EC 1.1.1.35). Catalysed by 3-hydroxyacyl-CoA dehydrogenase / enoyl-CoA hydratase / 3-hydroxybutyryl-CoA epimerase: SB85_06585; 3-hydroxyacyl-CoA dehydrogenase: SB85_02860.
8) 3-Oxotetradecanoyl-CoA <=> Lauroyl-CoA + Acetyl-CoA. Lauroyl-CoA + Acetyl-CoA <=> CoA + 3-Oxotetradecanoyl-CoA (R03858, EC 2.3.1.16). Catalysed by acetyl-CoA acyltransferase: SB85_02865.
9) Lauroyl-CoA => 2-trans-Dodecenoyl-CoA. Lauroyl-CoA + FAD <=> 2-trans-Dodecenoyl-CoA + FADH2 (R03857, EC 1.3.99.-). Catalysed by acyl-CoA dehydrogenase: fadE.
10) 2-trans-Dodecenoyl-CoA <=> (S)-3-Hydroxydodecanoyl-CoA. (S)-3-Hydroxydodecanoyl-CoA <=> 2-trans-Dodecenoyl-CoA + H2O (R04170, EC 4.2.1.17). Catalysed by 3-hydroxyacyl-CoA dehydrogenase / enoyl-CoA hydratase / 3-hydroxybutyryl-CoA epimerase: SB85_06585.
11) (S)-3-Hydroxydodecanoyl-CoA <=> 3-Oxododecanoyl-CoA. (S)-3-Hydroxydodecanoyl-CoA + NAD+ <=> 3-Oxododecanoyl-CoA + NADH + H+ (R04741, EC 1.1.1.35). Catalysed by 3-hydroxyacyl-CoA dehydrogenase / enoyl-CoA hydratase / 3-hydroxybutyryl-CoA epimerase: SB85_06585; 3-hydroxyacyl-CoA dehydrogenase: SB85_02860.
12) 3-Oxododecanoyl-CoA <=> Decanoyl-CoA + Acetyl-CoA. Decanoyl-CoA + Acetyl-CoA <=> CoA + 3-Oxododecanoyl-CoA (R04742, EC 2.3.1.16). Catalysed by acetyl-CoA acyltransferase: SB85_02865.
13) Decanoyl-CoA => trans-Dec-2-enoyl-CoA. Decanoyl-CoA + FAD <=> trans-Dec-2-enoyl-CoA + FADH2 (R04754, EC 1.3.99.-). Catalysed by acyl-CoA dehydrogenase: fadE.
14) trans-Dec-2-enoyl-CoA <=> (S)-Hydroxydecanoyl-CoA. (S)-Hydroxydecanoyl-CoA <=> trans-Dec-2-enoyl-CoA + H2O (R04744, EC 4.2.1.17). Catalysed by 3-hydroxyacyl-CoA dehydrogenase / enoyl-CoA hydratase / 3-hydroxybutyryl-CoA epimerase: SB85_06585.
15) (S)-Hydroxydecanoyl-CoA <=> 3-Oxodecanoyl-CoA. (S)-Hydroxydecanoyl-CoA + NAD+ <=> 3-Oxodecanoyl-CoA + NADH + H+ (R04743, EC 1.1.1.35). Catalysed by 3-hydroxyacyl-CoA dehydrogenase: SB85_02860.
16) 3-Oxodecanoyl-CoA <=> Octanoyl-CoA + Acetyl-CoA. Octanoyl-CoA + Acetyl-CoA <=> CoA + 3-Oxodecanoyl-CoA (R03778, EC 2.3.1.16). Catalysed by acetyl-CoA acyltransferase: SB85_02865.
17) Octanoyl-CoA => trans-Oct-2-enoyl-CoA. Octanoyl-CoA + FAD <=> trans-Oct-2-enoyl-CoA + FADH2 (R03777, EC 1.3.99.-). Catalysed by acyl-CoA dehydrogenase: fadE.
18) trans-Oct-2-enoyl-CoA <=> (S)-3-Hydroxyoctanoyl-CoA. (S)-3-Hydroxyoctanoyl-CoA <=> trans-Oct-2-enoyl-CoA + H2O (R04746, EC 4.2.1.17). Catalysed by 3-hydroxyacyl-CoA dehydrogenase / enoyl-CoA hydratase / 3-hydroxybutyryl-CoA epimerase: SB85_06585.
19) (S)-3-Hydroxyoctanoyl-CoA <=> 3-Oxooctanoyl-CoA. (S)-3-Hydroxyoctanoyl-CoA + NAD+ <=> 3-Oxooctanoyl-CoA + NADH + H+ (R04745, EC 1.1.1.35). Catalysed by 3-hydroxyacyl-CoA dehydrogenase / enoyl-CoA hydratase / 3-hydroxybutyryl-CoA epimerase: SB85_06585; 3-hydroxyacyl-CoA dehydrogenase: SB85_02860.
20) 3-Oxooctanoyl-CoA <=> Hexanoyl-CoA + Acetyl-CoA. Hexanoyl-CoA + Acetyl-CoA <=> CoA + 3-Oxooctanoyl-CoA (R04747, EC 2.3.1.16). Catalysed by acetyl-CoA acyltransferase: SB85_02865.
21) Hexanoyl-CoA => trans-Hex-2-enoyl-CoA. Hexanoyl-CoA + FAD <=> trans-Hex-2-enoyl-CoA + FADH2 (R04751, EC 1.3.99.-). Catalysed by acyl-CoA dehydrogenase: fadE.
22) trans-Hex-2-enoyl-CoA <=> (S)-Hydroxyhexanoyl-CoA. (S)-Hydroxyhexanoyl-CoA <=> trans-Hex-2-enoyl-CoA + H2O (R04749, EC 4.2.1.17). Catalysed by 3-hydroxyacyl-CoA dehydrogenase / enoyl-CoA hydratase / 3-hydroxybutyryl-CoA epimerase: SB85_06585.
23) (S)-Hydroxyhexanoyl-CoA <=> 3-Oxohexanoyl-CoA. (S)-Hydroxyhexanoyl-CoA + NAD+ <=> 3-Oxohexanoyl-CoA + NADH + H+ (R04748, EC 1.1.1.35). Catalysed by 3-hydroxyacyl-CoA dehydrogenase / enoyl-CoA hydratase / 3-hydroxybutyryl-CoA epimerase: SB85_06585; 3-hydroxyacyl-CoA dehydrogenase: SB85_02860.
24) 3-Oxohexanoyl-CoA <=> Butanoyl-CoA + Acetyl-CoA. Acetyl-CoA + Butanoyl-CoA <=> CoA + 3-Oxohexanoyl-CoA (R01177, EC 2.3.1.16, 2.3.1.9). Catalysed by acetyl-CoA C-acetyltransferase: SB85_06435, SB85_13705; acetyl-CoA acyltransferase: SB85_02865.
25) Butanoyl-CoA <=> Crotonoyl-CoA. Butanoyl-CoA + FAD <=> FADH2 + Crotonoyl-CoA (R01175, EC 1.3.99.-). Catalysed by acyl-CoA dehydrogenase: fadE.
26) Crotonoyl-CoA <=> (S)-3-Hydroxybutanoyl-CoA. (S)-3-Hydroxybutanoyl-CoA <=> Crotonoyl-CoA + H2O (R03026, EC 4.2.1.17). Catalysed by 3-hydroxyacyl-CoA dehydrogenase / enoyl-CoA hydratase / 3-hydroxybutyryl-CoA epimerase: SB85_06585.
27) (S)-3-Hydroxybutanoyl-CoA <=> Acetoacetyl-CoA. (S)-3-Hydroxybutanoyl-CoA + NAD+ <=> Acetoacetyl-CoA + NADH + H+ (R01975, EC 1.1.1.35). Catalysed by 3-hydroxyacyl-CoA dehydrogenase / enoyl-CoA hydratase / 3-hydroxybutyryl-CoA epimerase: SB85_06585; 3-hydroxyacyl-CoA dehydrogenase: SB85_02860.
28) Acetoacetyl-CoA <=> Acetyl-CoA. 2 Acetyl-CoA <=> CoA + Acetoacetyl-CoA (R00238, EC 2.3.1.16, 2.3.1.9). Catalysed by acetyl-CoA C-acetyltransferase: SB85_06435, SB85_13705; acetyl-CoA acyltransferase: SB85_02865.

[Fatty acid biosynthesis, initiation (module M00082, complete in this genome)]
1) Acetyl-CoA => Malonyl-CoA. ATP + Acetyl-CoA + HCO3- <=> ADP + Orthophosphate + Malonyl-CoA (R00742, EC 6.4.1.2). Catalysed by acetyl-CoA carboxylase, biotin carboxylase subunit: SB85_10915; acetyl-CoA carboxylase carboxyl transferase subunit alpha: SB85_05210; acetyl-CoA carboxylase carboxyl transferase subunit beta: SB85_05740; acetyl-CoA carboxylase biotin carboxyl carrier protein: SB85_10905.
2) Malonyl-CoA => Malonyl-[acyl-carrier protein]. Malonyl-CoA + Acyl-carrier protein <=> CoA + Malonyl-[acyl-carrier protein] (R01626, EC 2.3.1.39). Catalysed by [acyl-carrier-protein] S-malonyltransferase: SB85_07525.
3) From the substrate of step 1: Acetyl-CoA => Acetyl-[acyl-carrier protein]. Reaction R01624. No gene is listed for this step.
4) Acetyl-[acyl-carrier protein] + Malonyl-[acyl-carrier protein] => Acetoacetyl-[acp]. Reaction R04355 (SB85_09840, SB85_11820, SB85_07510), as in step 1 of module M00083.
* Alternative to steps 3-4: Acetyl-CoA + Malonyl-[acyl-carrier protein] => Acetoacetyl-[acp]. Acetyl-CoA + Malonyl-[acyl-carrier protein] <=> Acetoacetyl-[acp] + CoA + CO2 (R10707, EC 2.3.1.180). Catalysed by 3-oxoacyl-[acyl-carrier-protein] synthase III: SB85_01795, SB85_10385.

[Further reactions]
* Hexadecanoic acid => Palmitoyl-CoA. ATP + Hexadecanoic acid + CoA <=> AMP + Palmitoyl-CoA + Diphosphate (R01280, EC 6.2.1.3). Catalysed by long-chain-fatty-acid---CoA ligase: SB85_01485.
* Hexadecanoyl-[acp] => 3-Oxostearoyl-[acp]. Hexadecanoyl-[acp] + Malonyl-[acyl-carrier protein] <=> 3-Oxostearoyl-[acp] + Acyl-carrier protein + CO2 (R07762, EC 2.3.1.179, 2.3.1.41). Catalysed by 3-oxoacyl-[acyl-carrier-protein] synthase I: SB85_09840, SB85_11820; 3-oxoacyl-[acyl-carrier-protein] synthase II: SB85_07510.
* 3-Oxostearoyl-[acp] => (3R)-3-Hydroxyoctadecanoyl-[acyl-carrier protein]. 3-Oxostearoyl-[acp] + NADPH + H+ <=> (3R)-3-Hydroxyoctadecanoyl-[acyl-carrier protein] + NADP+ (R07763, EC 1.1.1.100). Catalysed by 3-oxoacyl-[acyl-carrier protein] reductase: fabG, SB85_14755.
* (3R)-3-Hydroxyoctadecanoyl-[acyl-carrier protein] => (2E)-Octadecenoyl-[acp]. (3R)-3-Hydroxyoctadecanoyl-[acyl-carrier protein] <=> (2E)-Octadecenoyl-[acp] + H2O (R07764, EC 2.3.1.-, 4.2.1.-). Catalysed by 3-hydroxyacyl-[acyl-carrier-protein] dehydratase: SB85_05180.
* Links Stearoyl-CoA and Oleoyl-CoA. Stearoyl-CoA + 2 Ferrocytochrome b5 + Oxygen + 2 H+ <=> Oleoyl-CoA + 2 Ferricytochrome b5 + 2 H2O (R02222, EC 1.14.19.1). Catalysed by stearoyl-CoA desaturase (Delta-9 desaturase): SB85_06210, SB85_12530.
* Links Stearoyl-CoA and Oleoyl-CoA. Stearoyl-CoA + NADPH + H+ + Oxygen <=> Oleoyl-CoA + NADP+ + 2 H2O (R12048, EC 1.14.19.-). Catalysed by NADPH-dependent stearoyl-CoA 9-desaturase: SB85_16315; stearoyl-CoA 9-desaturase NADPH oxidoreductase: SB85_16310.

[Modules complete in this genome]
* beta-Oxidation, acyl-CoA synthesis (M00086)
* Fatty acid biosynthesis, initiation (M00082)
* Fatty acid biosynthesis, elongation (M00083)
* beta-Oxidation (M00087)
